Exchange and demand reactions in an organism or community that the file does not name
Subsystem of SRR9274669.asm1 (Gibbons-Lab/2021_microbiome_course_data), a genome-scale metabolic model of an organism or community that the file does not name. It holds 269 reactions.

Boundary reactions, cytosol, leaves the system: 2-Octaprenyl-6-hydroxyphenol; P-Cresol; 4-Hydroxy-benzyl alcohol; S-Adenosyl-4-methylthio-2-oxobutanoate; Lipoate (protein bound); Siroheme.
Boundary reactions, extracellular space, both ways: (S)-Propane-1,2-diol; 2,5-diketo-D-gluconate; 2-Dehydro-D-gluconate; N 2 methyl 3 5 dinitrophenyl 4 methyl 3 5 dinitroaniline; 2 methyl butanoic acid; 2 methylpropanoic acid; 2-Phosphoglycolate; N N bis 3 5 dinitrotolyl amine; 3 AMP; 3 CMP; Guanosine 3 phosphate; 3 methylbutanoic acid; 3 UMP; 4-Aminobutanal; 4-Amino-5-hydroxymethyl-2-methylpyrimidine; 4-Hydroxyphenylacetate; Trans 4 Hydroxy L proline; 4 Oxopentanoate; 5-Dehydro-D-gluconate; 5'-deoxyribose; 5-Methylthio-D-ribose; L-alanine-D-glutamate; L-alanine-L-glutamate; Alpha L Arabinan; L-Cysteate; 3 hydroxyheptanoic acid; 3 Hydroxy 7 phenylheptanoic acid; 3 Hydroxy 6 phenylhexanoic acid; 3 Hydroxy 8 phenyloctanoic acid; 3 Hydroxy 5 phenylpentanoic acic; 3 Hydroxypentanoic acid; 4-aminobenzoate-glutamate; Acetoacetate; Acetaldehyde; N-Acetyl-D-glucosamine; R Acetoin; Acetamide; Adenine; Ala L asp L; Ala L glu L; Ala-L-Thr-L; D-Alanine; L-Alanine; Ala-Gln; Ala-His; Ala-Leu; D-Alanyl-D-alanine; L-alanylglycine; Alginate 5 units of D mannuronate completelly acetylated; L-Arabinose; Alpha-L-Arabinan (3 subunits); L-Arginine; L-Asparagine; L-Aspartate; Biotin; Calcium; L-Carnosine; Cellobiose; Cys Gly; Choline; Choline sulfate; Citrate; Chloride; Carboxymycobactin T (R=8 carbon, final carbon is carboxyl group); CO2; Carbon monoxide; Coenzyme A; Co2+; L-Carnitine; Copper; Hydrogen cyanide; L-Cysteine; 2,3-dihydroxybenzoate; DAMP; Decanoate (n-C10:0); DCMP; DGMP; DIMP C10H12N4O7P; Deoxyribose; DTMP; DUMP; 1-deoxy-D-xylulose; Enterochelin; Formaldehyde; Fe2+; Iron (Fe3+); Fe(III)dicitrate; 2-3-dihydroxybenzoylserine trimer-Fe-III; Ferrypyoverdine P putida KT2440 specific; Fe-enterobactin; Folate; D-Fructose; L-Fucose; Fumarate; Sn-Glycero-3-phosphocholine; Glycerophosphoglycerol; Glycerophosphoserine; Beta D-Galactose; D-Galactose; D-Galactarate; D-Galactonate; D Galactarate; Galactomannan(n=4 repeat units mannose, alpha-1,4 man); Galactomannan(n=6 repeat units mannose, alpha-1,4 man); Galactitol; D-Galacturonate; Glycolaldehyde; D-Glucose; Glucomannan (n=4 repeat units, glc beta-1,4 man); Glucomannan (n=6 repeat units, glc beta-1,4 man); D-Gluconate; D-Glucuronate; L-Glutamine; L-Glutamate; Beta-1,3/1,4-glucan (Barley, n=4, Glc beta1->3,4 Glc); Beta-1,3/1,4-glucan (Barley, n=6, Glc beta1->3,4 Glc); Gly asn L; Gly asp L; Gly-Cys; Glycine; Gly-Gln; Gly glu L; Gly-Leu; Gly-Met; Gly-Phe; Gly pro L C7H12N2O3; Gly-Tyr; D-Glyceraldehyde; Glycine betaine; Glycerol 2-phosphate; Glycerol 3-phosphate; Glycerol; Glycolate; Glycine-glycine-glutamine tripeptide; Oxidized glutathione; Reduced glutathione; Guanine; Hydrogen; Hydrogen peroxide; H2O; Hydrogen sulfide; H+; Hydroxylamine; Bicarbonate; L-Histidine; Heptanoate; Hexanoate (n-C6:0); Isobutanol; L-Isoleucine; Indole.
Boundary reactions, extracellular space, both ways: Myo-Inositol; Iron bound extracellular staphyloferrin A; Iron bound extracellular staphyloferrin B; Potassium; D-Lactate; L-Lactate; Lactose; L-Leucine; Lipoate; Laminaribiose; L-Lysine; Lysine-glutamine-glycine tripeptide; L-Lyxose; M-Xylene; D-Malate; L-Malate; Maltose; Maltohexaose; D-Mannose; Mannotetraose; Methanol; Met L ala L C8H16N2O3S; D-Methionine; L-Methionine; 1-O-methyl-Beta-D-glucuronate; L methionine R oxide; L Methionine S oxide; Magnesium; Manganese; Molybdate; Methanesulfonate; Nitrogen; Ammonium; Nitrite; Nitrate; Nitric oxide; O2; Octadecenoate (n-C18:1); Octanoate (n-C8:0); Oxalate; P-methyltoluene; Phenylacetaldehyde; Phenylethyl alcohol; Phenethylamine; L-Phenylalanine; 7 Phenylheptanoic acid; 6 Phenylhexanoic acid; Protoheme; 8 Phenyloctanoic acid; 5 phenylvaleric acid; Phosphate; Pimelate; Propanoyl phosphate; Diphosphate; 1-Propanol; L-Proline; L-Prolinylglycine; O-Phospho-L-serine; Pentanoate; Putrescine; Pyoverdine P putida specific; Alpha-D-Ribose 5-phosphate; Raffinose; D-Ribose; Riboflavin C17H20N4O6; L-Rhamnose; Sulfur; Salicylate; Salmochelin-S4; Salmochelin-S4-Fe-III; D-Sorbitol; Selenate; D-Serine; L-Serine; Serine-glutamine-glycine tripeptide; Siroheme; Selenite; Sulfite; Sulfate; Spermidine; Staphyloferrin A; Staphyloferrin B; Succinate; Sucrose; D-tartrate; Taurine; Thiocyanate; Tetrathionate; Thiamin; L-Threonine; L-Threonine O-3-phosphate; Thymine; 2 4 6 Trinitrotoluene; Toluene; Alpha,alpha'-Trehalose 6-phosphate; Trehalose; L-Tryptophan; L-Tyrosine; Undecaprenyl diphosphate; Undecaprenyl phosphate; UDPglucose; Uracil; Urate; Urea; L-Valine; Xanthine; Xanthosine 5'-phosphate; Xylotriose; D-Xylose; Xylan (4 backbone units, 1 glcur side chain); Xylan (8 backbone units, 2 glcur side chain); Xylobiose; Zinc.